2702.495 (emmamglass/bacterialvaginosis_interactions): Valine, leucine and isoleucine biosynthesis
Organism: Gardnerella vaginalis
3 reactions and 3 genes.
The model file names no subsystems; reactions are grouped by the subsystem or pathway that their identifiers have in BiGG, VMH, KEGG or MetaCyc, so a group may be only a fragment of its pathway.
The model names genes by KEGG entries, such as gva:HMPREF0424_0819. These are probably homologs, not this organism's own genes.

1. Valine--Pyruvate Aminotransferase (rxn29946_c), EC 2.6.1.66
   L-Valine + Pyruvate <-> 3-Methyl-2-oxobutanoate + L-Alanine  (cytosol)
   Genes: gva:HMPREF0424_0819 or gva:HMPREF0424_1311

2. Acetolactate Synthase (rxn27667_c), EC 2.2.1.6
   Pyruvate + H+ + 2-Oxobutyrate <-> CO2 + 2-Aceto-2-hydroxybutanoate  (cytosol)
   Genes: gva:HMPREF0424_1043

3. (S)-2-acetolactate pyruvate-lyase (carboxylating) (rxn30334_c), EC 2.2.1.6, 4.1.3.18
   2 Pyruvate + H+ -> CO2 + (2S)-2-hydroxy-2-methyl-3-oxobutanoate  (cytosol)
   Genes: gva:HMPREF0424_1043

Genes: gva:HMPREF0424_0819, gva:HMPREF0424_1311, gva:HMPREF0424_1043